Streptomycin biosynthesis in Carnobacterium maltaromaticum
Subsystem of Carnobacterium_maltaromaticum_A39_bc83__testmultiplegenomes.RAST.fbamodel (TheMEMOLab/SalmonMicrobialGenomeAtlas_SMGA), a genome-scale metabolic model of Carnobacterium maltaromaticum. It holds 7 reactions and 12 genes.
The model file names no subsystems; reactions are grouped by the subsystem or pathway that their identifiers have in BiGG, VMH, KEGG or MetaCyc, so a group may be only a fragment of its pathway.

1. ATP:D-glucose 6-phosphotransferase (rxn00216_c0), EC 2.7.1.1, 2.7.1.2
   ATP + D-Glucose ⇌ ADP + H+ + D-glucose-6-phosphate  (cytosol_0)
   Genes: Carnobacterium_maltaromaticum_A39_bc83__testmultiplegenomes.RAST.CDS.2331

2. dTTP:alpha-D-glucose-1-phosphate thymidylyltransferase (rxn01675_c0), EC 2.7.7.24
   Glucose-1-phosphate + TTP → PPi + dTDPglucose  (cytosol_0)
   Genes: Carnobacterium_maltaromaticum_A39_bc83__testmultiplegenomes.RAST.CDS.3065 or Carnobacterium_maltaromaticum_A39_bc83__testmultiplegenomes.RAST.CDS.3064

3. dTDPglucose 4,6-hydro-lyase (rxn01997_c0), EC 4.2.1.46
   dTDPglucose → H2O + dTDP-4-oxo-6-deoxy-D-glucose  (cytosol_0)
   Genes: Carnobacterium_maltaromaticum_A39_bc83__testmultiplegenomes.RAST.CDS.3062

4. dTDP-4-dehydro-6-deoxy-D-glucose 3,5-epimerase (rxn02000_c0), EC 5.1.3.13
   dTDP-4-oxo-6-deoxy-D-glucose ⇌ dTDP-4-oxo-L-rhamnose  (cytosol_0)
   Genes: Carnobacterium_maltaromaticum_A39_bc83__testmultiplegenomes.RAST.CDS.3063

5. dTDP-6-deoxy-L-mannose:NADP+ 4-oxidoreductase (rxn02003_c0), EC 1.1.1.133
   NADP + dTDP-rhamnose ⇌ NADPH + H+ + dTDP-4-oxo-L-rhamnose  (cytosol_0)
   Genes: Carnobacterium_maltaromaticum_A39_bc83__testmultiplegenomes.RAST.CDS.3061

6. 1D myo Inositol 3 phosphate phosphohydrolase (rxn00883_c0), EC 3.1.3.25
   H2O + Inositol 3-phosphate → Phosphate + L-Inositol  (cytosol_0)
   Genes: Carnobacterium_maltaromaticum_A39_bc83__testmultiplegenomes.RAST.CDS.1572

7. myo-Inositol:NAD+ 2-oxidoreductase (rxn00879_c0), EC 1.1.1.18
   NAD + L-Inositol ⇌ NADH + H+ + 2-Inosose  (cytosol_0)
   Genes: (Carnobacterium_maltaromaticum_A39_bc83__testmultiplegenomes.RAST.CDS.831 or Carnobacterium_maltaromaticum_A39_bc83__testmultiplegenomes.RAST.CDS.2582) or (Carnobacterium_maltaromaticum_A39_bc83__testmultiplegenomes.RAST.CDS.826 or Carnobacterium_maltaromaticum_A39_bc83__testmultiplegenomes.RAST.CDS.2579 or Carnobacterium_maltaromaticum_A39_bc83__testmultiplegenomes.RAST.CDS.2580) or (Carnobacterium_maltaromaticum_A39_bc83__testmultiplegenomes.RAST.CDS.831 or Carnobacterium_maltaromaticum_A39_bc83__testmultiplegenomes.RAST.CDS.2582)

Genes: Carnobacterium_maltaromaticum_A39_bc83__testmultiplegenomes.RAST.CDS.2331, Carnobacterium_maltaromaticum_A39_bc83__testmultiplegenomes.RAST.CDS.3063, Carnobacterium_maltaromaticum_A39_bc83__testmultiplegenomes.RAST.CDS.3062, Carnobacterium_maltaromaticum_A39_bc83__testmultiplegenomes.RAST.CDS.831, Carnobacterium_maltaromaticum_A39_bc83__testmultiplegenomes.RAST.CDS.2582, Carnobacterium_maltaromaticum_A39_bc83__testmultiplegenomes.RAST.CDS.826, Carnobacterium_maltaromaticum_A39_bc83__testmultiplegenomes.RAST.CDS.2579, Carnobacterium_maltaromaticum_A39_bc83__testmultiplegenomes.RAST.CDS.2580, Carnobacterium_maltaromaticum_A39_bc83__testmultiplegenomes.RAST.CDS.3065, Carnobacterium_maltaromaticum_A39_bc83__testmultiplegenomes.RAST.CDS.3064, Carnobacterium_maltaromaticum_A39_bc83__testmultiplegenomes.RAST.CDS.1572, Carnobacterium_maltaromaticum_A39_bc83__testmultiplegenomes.RAST.CDS.3061